# Cardiolipin Biosynthesis CL(a-13:0/i-13:0/i-15:0/i-16:0)[rac] (SMP0472149)

Organism: Mus musculus
Category: Metabolite Pathway / Metabolic

## Reactions among these elements
1. Dihydroxyacetone phosphate + NADH => Glycerol 3-phosphate + NAD; enzyme: Glycerol-3-phosphate dehydrogenase [NAD(+)], cytoplasmic (Gpd1)
2. Anteisotridecanoyl-CoA + Glycerol 3-phosphate => Coenzyme A + LysoPA(a-13:0/0:0); enzyme: Glycerol-3-phosphate acyltransferase
3. LysoPA(a-13:0/0:0) + Isotridecanoyl-CoA => PA(a-13:0/i-13:0) + Coenzyme A; enzyme: 1-Acyl-sn-glycerol-3-phosphate acyltransferase epsilon
4. Cytidine triphosphate + PA(a-13:0/i-13:0) => Pyrophosphate + CDP-DG(a-13:0/i-13:0); enzyme: Phosphatidate cytidylyltransferase 2
5. CDP-DG(a-13:0/i-13:0) + Glycerol 3-phosphate => PGP(a-13:0/i-13:0) + Cytidine monophosphate; enzyme: CDP-diacylglycerol--glycerol-3-phosphate 3-phosphatidyltransferase, mitochondrial

## Proteins
Glycerol-3-phosphate dehydrogenase [NAD(+)], cytoplasmic (Gpd1, P13707); 1-Acyl-sn-glycerol-3-phosphate acyltransferase epsilon (Agpat5, Q9D1E8); Phosphatidate cytidylyltransferase 2 (Cds2, Q99L43); CDP-diacylglycerol--glycerol-3-phosphate 3-phosphatidyltransferase, mitochondrial (Pgs1, Q8BHF7); Phosphatidylglycerophosphatase and protein-tyrosine phosphatase 1 (Ptpmt1, Q66GT5)

## Metabolites
Anteisotridecanoyl-CoA; CDP-DG(a-13:0/i-13:0); CDP-DG(i-15:0/i-16:0); Cytidine monophosphate; Cytidine triphosphate; Dihydroxyacetone phosphate; Glycerol 3-phosphate; Isotridecanoyl-CoA; LysoPA(a-13:0/0:0); NAD; NADH; PA(a-13:0/i-13:0); PG(16:0/16:0); PGP(a-13:0/i-13:0)

## Summary
Cardiolipin (CL) is an important component of the inner mitochondrial membrane where it constitutes about 20% of the total lipid composition. It is essential for the optimal function of numerous enzymes that are involved in mitochondrial energy metabolism (Wikipedia). Cardiolipin biosynthesis occurs mainly in the mitochondria, but there also exists an alternative synthesis route for CDP-diacylglycerol that takes place in the endoplasmic reticulum. This second route may supplement this pathway. All membrane-localized enzymes are coloured dark green in the image. First, dihydroxyacetone phosphate (or glycerone phosphate) from glycolysis is used by the cytosolic enzyme glycerol-3-phosphate dehydrogenase [NAD(+)] to synthesize sn-glycerol 3-phosphate. Second, the mitochondrial outer membrane enzyme glycerol-3-phosphate acyltransferase esterifies an acyl-group to the sn-1 position of sn-glycerol 3-phosphate to form 1-acyl-sn-glycerol 3-phosphate (lysophosphatidic acid or LPA). Third, the enzyme 1-acyl-sn-glycerol-3-phosphate acyltransferase converts LPA into phosphatidic acid (PA or 1,2-diacyl-sn-glycerol 3-phosphate) by esterifying an acyl-group to the sn-2 position of the glycerol backbone. PA is then transferred to the inner mitochondrial membrane to continue cardiolipin synthesis. Fourth, magnesium-dependent phosphatidate cytidylyltransferase catalyzes the conversion of PA into CDP-diacylglycerol. Fifth, CDP-diacylglycerol--glycerol-3-phosphate 3-phosphatidyltransferase synthesizes phosphatidylglycerophosphate (PGP). Sixth, phosphatidylglycerophosphatase and protein-tyrosine phosphatase dephosphorylates PGP to form phosphatidylglycerol (PG). Last, cardiolipin synthase catalyzes the synthesis of cardiolipin by transferring a phosphatidyl group from a second CDP-diacylglycerol to PG. It requires a divalent metal cation cofactor.

## References
PMID 3027100, PMID 3755721, PMID 3015943, PMID 1721057, PMID 16682971, PMID 16141072